Purine metabolism in an organism or community that the file does not name
Subsystem of SRR9205890.asm1 (Gibbons-Lab/2021_microbiome_course_data), a genome-scale metabolic model of an organism or community that the file does not name. It holds 11 reactions and 7 genes.
The model file names no subsystems; reactions are grouped by the subsystem or pathway that their identifiers have in BiGG, VMH, KEGG or MetaCyc, so a group may be only a fragment of its pathway.

reaction | equation | compartment | EC | gene rule | PMID
DGTP:pyruvate 2-O-phosphotransferase, cytosol | DGDP + H+ + Phosphoenolpyruvate => DGTP + Pyruvate | cytosol | 2.7.1.40 | k141_18_63 | -
ANTDR | ATP + Reduced FMN => DATP + FMN C17H19N4O9P + H2O | cytosol | - | k141_28_228 | -
AP3S | ADP + ATP + 4 H+ => P1,P3-Bis(5-adenosyl) triphosphate + Diphosphate | cytosol | - | k141_28_341 | -
TPHAP | H2O + P1,P3-Bis(5-adenosyl) triphosphate => ADP + AMP + 5 H+ | cytosol | - | - | -
ATAH_1 | Allantoate + H2O <=> (-)-Ureidoglycolate + Urea | cytosol | - | - | -
Deoxyguanosine kinase | ATP + Deoxyguanosine => ADP + DGMP + H+ | cytosol | 2.7.1.113, 2.7.1.145, 2.7.1.74 | k141_28_243 | -
GDPDPKE | ATP + GTP + 6 H+ => AMP + PppGpp | cytosol | - | k141_23_163 | -
PPGPPDPE | H2O + PppGpp => GTP + 7 H+ + Diphosphate | cytosol | - | k141_23_163 | -
Nucleoside diphosphate kinase  ATPIDP | ATP + IDP <=> ADP + ITP | cytosol | 2.7.4.6 | k141_40_103 or k141_47_32 | -
RNTR2_2 | Reduced FMN + GTP => DGTP + FMN C17H19N4O9P + H2O | cytosol | - | k141_28_228 | -
DATP:pyruvate O2-phosphotransferase Purine metabolism EC:2.7.1.40 | DADP + H+ + Phosphoenolpyruvate => DATP + Pyruvate | cytosol | 2.7.1.40 | k141_18_63 | -